A KEGG organism pathway
Organism: Paenibacillus sp. JNUCC32 (Prokaryotes > Bacteria > Bacilli > Paenibacillus)
The steps and any description are KEGG's general ones. This genome's genes are matched to them by orthology.
Only part of this genome's gene assignments is listed here.

Reaction sequence 1:
1. Phosphoenolpyruvate + CO2 => Oxaloacetate. Orthophosphate + Oxaloacetate <=> H2O + Phosphoenolpyruvate + CO2 (R00345, EC 4.1.1.31). Catalysed by phosphoenolpyruvate carboxylase: ppc (JNUCC32_28385).
2. Oxaloacetate => (S)-Malate. (S)-Malate + NAD+ <=> Oxaloacetate + NADH + H+ (R00342, EC 1.1.1.37). Catalysed by malate dehydrogenase: mdh (JNUCC32_01335).

Further reactions:
- 3-Phospho-D-glyceroyl phosphate => D-Glyceraldehyde 3-phosphate. D-Glyceraldehyde 3-phosphate + Orthophosphate + NAD+ <=> 3-Phospho-D-glyceroyl phosphate + NADH + H+ (R01061, EC 1.2.1.12). Catalysed by glyceraldehyde 3-phosphate dehydrogenase (phosphorylating): gap (JNUCC32_24070).
- D-Glyceraldehyde 3-phosphate + Glycerone phosphate => D-Fructose 1,6-bisphosphate. D-Fructose 1,6-bisphosphate <=> Glycerone phosphate + D-Glyceraldehyde 3-phosphate (R01068, EC 4.1.2.13). Catalysed by fructose-bisphosphate aldolase, class II: fba (JNUCC32_24495).
- D-Fructose 1,6-bisphosphate => D-Fructose 6-phosphate. D-Fructose 1,6-bisphosphate + H2O <=> D-Fructose 6-phosphate + Orthophosphate (R00762, EC 3.1.3.11). Catalysed by fructose-1,6-bisphosphatase II: glpX (JNUCC32_00680).
- D-Fructose 6-phosphate + D-Glyceraldehyde 3-phosphate <=> D-Erythrose 4-phosphate + D-Xylulose 5-phosphate (R01067, EC 2.2.1.1). Catalysed by transketolase: tkt (JNUCC32_30935).
- D-Erythrose 4-phosphate + Glycerone phosphate => Sedoheptulose 1,7-bisphosphate. Sedoheptulose 1,7-bisphosphate <=> Glycerone phosphate + D-Erythrose 4-phosphate (R01829, EC 4.1.2.13). Catalysed by fructose-bisphosphate aldolase, class II: fba.
- Sedoheptulose 7-phosphate + D-Glyceraldehyde 3-phosphate <=> D-Ribose 5-phosphate + D-Xylulose 5-phosphate (R01641, EC 2.2.1.1). Catalysed by transketolase: tkt.
- D-Ribose 5-phosphate <=> D-Ribulose 5-phosphate (R01056, EC 5.3.1.6). Catalysed by ribose 5-phosphate isomerase A: rpiA (JNUCC32_04590); ribose 5-phosphate isomerase B: rpiB (JNUCC32_27180).

The pathway described above: Carbon fixation in photosynthetic organisms - Paenibacillus sp. JNUCC32
KEGG pathway pajn00710
Class: Metabolism > Energy metabolism

Modules complete in this genome:
- CAM (Crassulacean acid metabolism), dark (M00168)
